One subsystem of AGORA2 Bacillus cereus VD045, a genome-scale metabolic model of Bacillus cereus VD045, version 2.01: 127 reactions and 39 genes (part 2 of 2).

67. 3-hydroxyacyl-CoA dehydratase (3-hydroxyisobutyryl-CoA), EC 4.2.1.17
   2-Methylprop-2-enoyl-CoA + Water → (S)-3-Hydroxyisobutyryl-CoA  (cytosol)
   Genes: WP_000911292.1 or WP_000787390.1 or WP_000111563.1 or WP_000914180.1 or IIE_RS01960 or WP_000406892.1 or WP_000939818.1
   MetaNetX MNXR32870

68. 3-hydroxyacyl-CoA ((R)-3-hydroxybutanoyl-CoA), EC 4.2.1.55
   (R)-3-hydroxybutanoyl-CoA(4-) ⇌ crotonoyl-CoA(4-) + Water  (cytosol)
   Genes: IIE_RS20200 or IIE_RS18270 or WP_001067916.1
   MetaNetX MNXR154

69. 3-hydroxyacyl-CoA dehydratase (3-hydroxybutanoyl-CoA), EC 4.2.1.17
   (S)-3-hydroxybutanoyl-CoA(4-) ⇌ crotonoyl-CoA(4-) + Water  (cytosol)
   Genes: WP_000914180.1 or WP_000111563.1 or WP_000787390.1 or WP_000911292.1 or WP_000939818.1 or WP_000406892.1 or IIE_RS01960
   MetaNetX MNXR1863

70. 2-Methylprop-2-enoyl-CoA (2-Methylbut-2-enoyl-CoA), EC 4.2.1.17
   2-methylcrotonoyl-CoA(4-) + Water ⇌ (2S,3S)-3-hydroxy-2-methylbutanoyl-CoA(4-)  (cytosol)
   Genes: (WP_000406892.1 or IIE_RS01960 or WP_000939818.1 or WP_000787390.1 or WP_000911292.1 or WP_000914180.1 or WP_000111563.1) or IIE_RS21725
   MetaNetX MNXR1873

71. 3-hydroxyacyl-CoA dehydrogenase (2-Methylacetoacetyl-CoA), EC 1.1.1.35
   (2S,3S)-3-hydroxy-2-methylbutanoyl-CoA(4-) + Nicotinamide adenine dinucleotide ⇌ 2-methylacetoacetyl-CoA(4-) + proton + Nicotinamide adenine dinucleotide - reduced  (cytosol)
   Genes: ((IIE_RS21725 or WP_000486339.1) and IIE_RS21725) or (WP_000486339.1 or IIE_RS21725)
   MetaNetX MNXR2909

72. Fatty-Acid- Coenzyme A Ligase (Tetradecanoate), EC 6.2.1.3
   ATP + Coenzyme A + tetradecanoate (n-C14:0) → AMP + Diphosphate + Tetradecanoyl-CoA (n-C14:0CoA)  (cytosol)
   Genes: IIE_RS25870 or IIE_RS25540 or WP_000281990.1 or WP_000473153.1 or IIE_RS08155 or IIE_RS25495 or WP_000414746.1 or IIE_RS19255 or WP_000980172.1 or IIE_RS25575 or IIE_RS01950 or IIE_RS25450 or IIE_RS20240 or IIE_RS07055 or IIE_RS25565 or WP_001055147.1

73. C160 Fatty Acid Activation, EC 6.2.1.3
   ATP + Coenzyme A + Hexadecanoate (n-C16:0) → AMP + Palmitoyl-CoA (n-C16:0CoA) + Diphosphate  (cytosol)
   Genes: (WP_000980172.1 or IIE_RS19255 or WP_000414746.1 or IIE_RS25495 or WP_000473153.1 or IIE_RS08155 or IIE_RS25870 or IIE_RS25540 or WP_000281990.1 or WP_001055147.1 or IIE_RS07055 or IIE_RS25565 or IIE_RS25450 or IIE_RS20240 or IIE_RS25575 or IIE_RS01950) or IIE_RS12390

74. Fatty-Acid- Coenzyme A Ligase (Hexadecenoate)
   ATP + Coenzyme A + Hexadecenoate (n-C16:1) ⇌ AMP + Hexadecenoyl-CoA (n-C16:1CoA) + Diphosphate  (cytosol)
   Genes: IIE_RS25870 or IIE_RS25540 or WP_000281990.1 or WP_000473153.1 or IIE_RS08155 or IIE_RS25495 or WP_000414746.1 or IIE_RS19255 or WP_000980172.1 or IIE_RS25575 or IIE_RS01950 or IIE_RS25450 or IIE_RS20240 or IIE_RS07055 or IIE_RS25565 or WP_001055147.1
   MetaNetX MNXR99156

75. C180 Fatty Acid Activation, EC 6.2.1.3
   ATP + Coenzyme A + octadecanoate (n-C18:0) → AMP + Diphosphate + Stearoyl-CoA (n-C18:0CoA)  (cytosol)
   Genes: WP_000281990.1 or IIE_RS25540 or IIE_RS25870 or IIE_RS08155 or WP_000473153.1 or WP_000414746.1 or IIE_RS25495 or WP_000980172.1 or IIE_RS19255 or IIE_RS20240 or IIE_RS25450 or IIE_RS01950 or IIE_RS25575 or WP_001055147.1 or IIE_RS25565 or IIE_RS07055

76. C181 Fatty Acid Activation, EC 6.2.1.3
   ATP + Coenzyme A + octadecenoate (n-C18:1) → AMP + Octadecenoyl-CoA (n-C18:1CoA) + Diphosphate  (cytosol)
   Genes: WP_001055147.1 or IIE_RS07055 or IIE_RS25565 or IIE_RS25450 or IIE_RS20240 or IIE_RS25575 or IIE_RS01950 or WP_000980172.1 or IIE_RS19255 or WP_000414746.1 or IIE_RS25495 or WP_000473153.1 or IIE_RS08155 or IIE_RS25870 or WP_000281990.1 or IIE_RS25540

77. fatty-acid--CoA ligase (ANTEISO15), EC 6.2.1.3
   ATP + Coenzyme A + Fatty acid (Anteiso-C15:0) ⇌ fa4coa,Anteiso-C15:0 CoA Anteisopentadecanoyl-CoA + AMP + Diphosphate  (cytosol)
   Genes: WP_001055147.1 or IIE_RS07055 or IIE_RS25565 or IIE_RS25450 or IIE_RS20240 or IIE_RS25575 or IIE_RS01950 or WP_000414746.1 or IIE_RS25495 or WP_000980172.1 or IIE_RS19255 or IIE_RS25870 or WP_000281990.1 or IIE_RS25540 or WP_000473153.1 or IIE_RS08155
   MetaNetX MNXR27602

78. fatty-acid--CoA ligase (ANTEISO17), EC 6.2.1.3
   ATP + Coenzyme A + Fatty acid (Anteiso-C17:0) ⇌ fa12coa,Anteiso-C17:0 CoA Anteisoheptadecanoyl-CoA + AMP + Diphosphate  (cytosol)
   Genes: IIE_RS07055 or IIE_RS25565 or WP_001055147.1 or IIE_RS25575 or IIE_RS01950 or IIE_RS25450 or IIE_RS20240 or IIE_RS19255 or WP_000980172.1 or IIE_RS25495 or WP_000414746.1 or WP_000473153.1 or IIE_RS08155 or IIE_RS25870 or IIE_RS25540 or WP_000281990.1
   MetaNetX MNXR27605

79. fatty-acid--CoA ligase (ISO14), EC 6.2.1.3
   ATP + Coenzyme A + Fatty acid (Iso-C14:0) ⇌ AMP + fa1coa,Iso-C14:0 CoA Isotetradecanoyl-CoA + Diphosphate  (cytosol)
   Genes: IIE_RS08155 or WP_000473153.1 or IIE_RS25540 or WP_000281990.1 or IIE_RS25870 or WP_000980172.1 or IIE_RS19255 or WP_000414746.1 or IIE_RS25495 or IIE_RS20240 or IIE_RS25450 or IIE_RS01950 or IIE_RS25575 or WP_001055147.1 or IIE_RS25565 or IIE_RS07055
   MetaNetX MNXR27601

80. fatty-acid--CoA ligase (ISO15), EC 6.2.1.3
   ATP + Coenzyme A + Fatty acid (Iso-C15:0) ⇌ AMP + fa3coa,Iso-C15:0 CoA Isopentadecanoyl-CoA + Diphosphate  (cytosol)
   Genes: IIE_RS25870 or WP_000281990.1 or IIE_RS25540 or WP_000473153.1 or IIE_RS08155 or WP_000414746.1 or IIE_RS25495 or WP_000980172.1 or IIE_RS19255 or IIE_RS25450 or IIE_RS20240 or IIE_RS25575 or IIE_RS01950 or WP_001055147.1 or IIE_RS07055 or IIE_RS25565
   MetaNetX MNXR27603

81. fatty-acid--CoA ligase (ISO16), EC 6.2.1.3
   ATP + Coenzyme A + Fatty acid (iso-C16:0) ⇌ AMP + fa6coa,Iso-C16:0 CoA Isohexadecanoyl-CoA + Diphosphate  (cytosol)
   Genes: IIE_RS01950 or IIE_RS25575 or IIE_RS20240 or IIE_RS25450 or IIE_RS25565 or IIE_RS07055 or WP_001055147.1 or WP_000281990.1 or IIE_RS25540 or IIE_RS25870 or IIE_RS08155 or WP_000473153.1 or IIE_RS25495 or WP_000414746.1 or IIE_RS19255 or WP_000980172.1
   MetaNetX MNXR27604

82. fatty-acid--CoA ligase (ISO17), EC 6.2.1.3
   ATP + Coenzyme A + Fatty acid (Iso-C17:0) ⇌ AMP + fa11coa, Iso-C17:0 CoA Isoheptadecanoyl-CoA + Diphosphate  (cytosol)
   Genes: IIE_RS25575 or IIE_RS01950 or IIE_RS25450 or IIE_RS20240 or IIE_RS07055 or IIE_RS25565 or WP_001055147.1 or IIE_RS25870 or IIE_RS25540 or WP_000281990.1 or WP_000473153.1 or IIE_RS08155 or IIE_RS25495 or WP_000414746.1 or IIE_RS19255 or WP_000980172.1
   MetaNetX MNXR27606

83. 3-hydroxyacyl-CoA dehydrogenase (acetoacetyl-CoA), EC 1.1.1.35
   Acetoacetyl-CoA + proton + Nicotinamide adenine dinucleotide - reduced ⇌ (S)-3-hydroxybutanoyl-CoA(4-) + Nicotinamide adenine dinucleotide  (cytosol)
   Genes: (IIE_RS21725 and (IIE_RS21725 or WP_000486339.1)) or (IIE_RS21725 or WP_000486339.1)
   MetaNetX MNXR2899

84. 3-hydroxyacyl-CoA dehydrogenase (3-oxohexanoyl-CoA), EC 1.1.1.35
   3-Oxohexanoyl-CoA + proton + Nicotinamide adenine dinucleotide - reduced ⇌ (S)-3-Hydroxyhexanoyl-CoA + Nicotinamide adenine dinucleotide  (cytosol)
   Genes: ((IIE_RS21725 or WP_000486339.1) and IIE_RS21725) or (IIE_RS21725 or WP_000486339.1)
   MetaNetX MNXR2901

85. 3-hydroxyacyl-CoA dehydrogenase (3-oxooctanoyl-CoA), EC 1.1.1.35
   3-Oxooctanoyl-CoA + proton + Nicotinamide adenine dinucleotide - reduced ⇌ (S)-3-Hydroxyoctanoyl-CoA + Nicotinamide adenine dinucleotide  (cytosol)
   Genes: ((IIE_RS21725 or WP_000486339.1) and IIE_RS21725) or (IIE_RS21725 or WP_000486339.1)
   MetaNetX MNXR2902

86. 3-hydroxyacyl-CoA dehydratase (3-hydroxyoctanoyl-CoA), EC 4.2.1.17
   (S)-3-Hydroxyoctanoyl-CoA ⇌ Water + trans-Oct-2-enoyl-CoA  (cytosol)
   Genes: WP_000914180.1 or WP_000111563.1 or WP_000787390.1 or WP_000911292.1 or WP_000939818.1 or WP_000406892.1 or IIE_RS01960
   MetaNetX MNXR1867

87. 3-hydroxyacyl-CoA dehydrogenase (3-oxodecanoyl-CoA), EC 1.1.1.35
   3-Oxodecanoyl-CoA + proton + Nicotinamide adenine dinucleotide - reduced ⇌ (S)-3-Hydroxydecanoyl-CoA + Nicotinamide adenine dinucleotide  (cytosol)
   Genes: (IIE_RS21725 and (IIE_RS21725 or WP_000486339.1)) or (WP_000486339.1 or IIE_RS21725)
   MetaNetX MNXR2903

88. 3-hydroxyacyl-CoA dehydratase (3-hydroxydecanoyl-CoA), EC 4.2.1.17
   (S)-3-Hydroxydecanoyl-CoA ⇌ trans-Dec-2-enoyl-CoA + Water  (cytosol)
   Genes: WP_000111563.1 or WP_000914180.1 or WP_000911292.1 or WP_000787390.1 or WP_000939818.1 or IIE_RS01960 or WP_000406892.1
   MetaNetX MNXR1868

89. 3-hydroxyacyl-CoA dehydrogenase (3-oxododecanoyl-CoA), EC 1.1.1.35
   3-Oxododecanoyl-CoA + proton + Nicotinamide adenine dinucleotide - reduced ⇌ (S)-3-Hydroxydodecanoyl-CoA + Nicotinamide adenine dinucleotide  (cytosol)
   Genes: ((WP_000486339.1 or IIE_RS21725) and IIE_RS21725) or (WP_000486339.1 or IIE_RS21725)
   MetaNetX MNXR2904

90. 3-hydroxyacyl-CoA dehydratase (3-hydroxydodecanoyl-CoA), EC 4.2.1.17
   (S)-3-Hydroxydodecanoyl-CoA ⇌ trans-Dodec-2-enoyl-CoA + Water  (cytosol)
   Genes: WP_000939818.1 or IIE_RS01960 or WP_000406892.1 or WP_000111563.1 or WP_000914180.1 or WP_000911292.1 or WP_000787390.1
   MetaNetX MNXR1869

91. 3-hydroxyacyl-CoA dehydrogenase (3-oxotetradecanoyl-CoA), EC 1.1.1.35
   3-Oxotetradecanoyl-CoA + proton + Nicotinamide adenine dinucleotide - reduced ⇌ (S)-3-Hydroxytetradecanoyl-CoA + Nicotinamide adenine dinucleotide  (cytosol)
   Genes: ((WP_000486339.1 or IIE_RS21725) and IIE_RS21725) or (WP_000486339.1 or IIE_RS21725)
   MetaNetX MNXR2905

92. 3-hydroxyacyl-CoA dehydratase (3-hydroxytetradecanoyl-CoA), EC 4.2.1.17
   (S)-3-Hydroxytetradecanoyl-CoA ⇌ Water + trans-Tetradec-2-enoyl-CoA  (cytosol)
   Genes: WP_000787390.1 or WP_000911292.1 or WP_000914180.1 or WP_000111563.1 or WP_000406892.1 or IIE_RS01960 or WP_000939818.1
   MetaNetX MNXR1870

93. 3-hydroxyacyl-CoA dehydrogenase (3-oxohexadecanoyl-CoA), EC 1.1.1.35
   3-oxopalmitoyl-CoA(4-) + proton + Nicotinamide adenine dinucleotide - reduced ⇌ (S)-3-Hydroxyhexadecanoyl-CoA + Nicotinamide adenine dinucleotide  (cytosol)
   Genes: ((WP_000486339.1 or IIE_RS21725) and IIE_RS21725) or (WP_000486339.1 or IIE_RS21725)
   MetaNetX MNXR2906

94. 3-hydroxyacyl-CoA dehydratase (3-hydroxyhexadecanoyl-CoA), EC 4.2.1.17
   (S)-3-Hydroxyhexadecanoyl-CoA ⇌ Water + trans-Hexadec-2-enoyl-CoA  (cytosol)
   Genes: WP_000939818.1 or WP_000406892.1 or IIE_RS01960 or WP_000914180.1 or WP_000111563.1 or WP_000787390.1 or WP_000911292.1
   MetaNetX MNXR1871

95. 3-hydroxyadipyl-CoA dehydrogenase (NADH), EC 1.1.1.35
   (3S)-3-Hydroxyadipyl-CoA + Nicotinamide adenine dinucleotide → proton + Nicotinamide adenine dinucleotide - reduced + 3-Oxoadipyl-CoA  (cytosol)
   Genes: (IIE_RS21725 and (IIE_RS21725 or WP_000486339.1)) or (IIE_RS21725 or WP_000486339.1)
   MetaNetX MNXR60328

96. beta-ketoacyl-ACP synthase, EC 2.3.1.41
   Acetyl-ACP + proton + Malonyl-[acyl-carrier protein] → acyl carrier protein + Acetoacetyl-ACP + Carbon dioxide  (cytosol)
   Genes: IIE_RS18910 and IIE_RS18915
   MetaNetX MNXR83172

97. 3-oxoacyl-[acyl-carrier-protein] reductase (n-C4:0), EC 1.1.1.100
   Acetoacetyl-ACP + proton + Nicotinamide adenine dinucleotide phosphate - reduced ⇌ (3R)-3-Hydroxyacyl-[acyl-carrier protein] + Nicotinamide adenine dinucleotide phosphate  (cytosol)
   Genes: IIE_RS01440 or IIE_RS05945 or IIE_RS04750 or IIE_RS11825 or IIE_RS19380 or IIE_RS07435 or IIE_RS15115
   MetaNetX MNXR74285

98. 3-hydroxyacyl-[acyl-carrier-protein] dehydratase (n-C4:0), EC 4.2.1.59
   (3R)-3-Hydroxyacyl-[acyl-carrier protein] → But-2-enoyl-[acyl-carrier protein] + Water  (cytosol)
   MetaNetX MNXR71008

99. enoyl-[acyl-carrier-protein] reductase (NADH) (n-C4:0), EC 1.3.1.9
   But-2-enoyl-[acyl-carrier protein] + proton + Nicotinamide adenine dinucleotide - reduced → Butyryl-ACP (n-C4:0ACP) + Nicotinamide adenine dinucleotide  (cytosol)
   Genes: IIE_RS18695

100. 3-oxoacyl-[acyl-carrier-protein] synthase (n-C6:0), EC 2.3.1.41
   Butyryl-ACP (n-C4:0ACP) + proton + Malonyl-[acyl-carrier protein] → 3-Oxohexanoyl-[acyl-carrier protein] + acyl carrier protein + Carbon dioxide  (cytosol)
   Genes: IIE_RS18915 and IIE_RS18910
   MetaNetX MNXR81385

101. 3-oxoacyl-[acyl-carrier-protein] reductase (n-C6:0), EC 1.1.1.100
   3-Oxohexanoyl-[acyl-carrier protein] + proton + Nicotinamide adenine dinucleotide phosphate - reduced ⇌ (R)-3-Hydroxyhexanoyl-[acyl-carrier protein] + Nicotinamide adenine dinucleotide phosphate  (cytosol)
   Genes: IIE_RS05945 or IIE_RS01440 or IIE_RS11825 or IIE_RS04750 or IIE_RS19380 or IIE_RS15115 or IIE_RS07435
   MetaNetX MNXR68190

102. 3-hydroxyacyl-[acyl-carrier-protein] dehydratase (n-C6:0), EC 4.2.1.59
   (R)-3-Hydroxyhexanoyl-[acyl-carrier protein] → Water + trans-Hex-2-enoyl-[acyl-carrier protein]  (cytosol)
   MetaNetX MNXR68177

103. enoyl-[acyl-carrier-protein] reductase (NADH) (n-C6:0), EC 1.3.1.9
   proton + Nicotinamide adenine dinucleotide - reduced + trans-Hex-2-enoyl-[acyl-carrier protein] → Hexanoyl-ACP (n-C6:0ACP) + Nicotinamide adenine dinucleotide  (cytosol)
   Genes: IIE_RS18695
   MetaNetX MNXR68780

104. 3-oxoacyl-[acyl-carrier-protein] synthase (n-C8:0), EC 2.3.1.41
   proton + Hexanoyl-ACP (n-C6:0ACP) + Malonyl-[acyl-carrier protein] → 3-Oxooctanoyl-[acyl-carrier protein] + acyl carrier protein + Carbon dioxide  (cytosol)
   Genes: IIE_RS18915 and IIE_RS18910
   MetaNetX MNXR81386

105. 3-oxoacyl-[acyl-carrier-protein] reductase (n-C8:0), EC 1.1.1.100
   3-Oxooctanoyl-[acyl-carrier protein] + proton + Nicotinamide adenine dinucleotide phosphate - reduced ⇌ (R)-3-Hydroxyoctanoyl-[acyl-carrier protein] + Nicotinamide adenine dinucleotide phosphate  (cytosol)
   Genes: IIE_RS19380 or IIE_RS15115 or IIE_RS07435 or IIE_RS04750 or IIE_RS11825 or IIE_RS01440 or IIE_RS05945
   MetaNetX MNXR68191

106. 3-hydroxyacyl-[acyl-carrier-protein] dehydratase (n-C8:0), EC 4.2.1.59
   (R)-3-Hydroxyoctanoyl-[acyl-carrier protein] → Water + trans-Oct-2-enoyl-[acyl-carrier protein]  (cytosol)
   MetaNetX MNXR68178

107. enoyl-[acyl-carrier-protein] reductase (NADH) (n-C8:0), EC 1.3.1.9
   proton + Nicotinamide adenine dinucleotide - reduced + trans-Oct-2-enoyl-[acyl-carrier protein] → Nicotinamide adenine dinucleotide + Octanoyl-ACP (n-C8:0ACP)  (cytosol)
   Genes: IIE_RS18695
   MetaNetX MNXR68782

108. 3-oxoacyl-[acyl-carrier-protein] synthase (n-C10:0), EC 2.3.1.41
   proton + Malonyl-[acyl-carrier protein] + Octanoyl-ACP (n-C8:0ACP) → 3-Oxodecanoyl-[acyl-carrier protein] + acyl carrier protein + Carbon dioxide  (cytosol)
   Genes: IIE_RS18915 and IIE_RS18910
   MetaNetX MNXR81380

109. 3-oxoacyl-[acyl-carrier-protein] reductase (n-C10:0), EC 1.1.1.100
   3-Oxodecanoyl-[acyl-carrier protein] + proton + Nicotinamide adenine dinucleotide phosphate - reduced ⇌ (R)-3-Hydroxydecanoyl-[acyl-carrier protein] + Nicotinamide adenine dinucleotide phosphate  (cytosol)
   Genes: IIE_RS19380 or IIE_RS07435 or IIE_RS15115 or IIE_RS01440 or IIE_RS05945 or IIE_RS04750 or IIE_RS11825
   MetaNetX MNXR68183

110. 3-hydroxyacyl-[acyl-carrier-protein] dehydratase (n-C10:0), EC 4.2.1.59
   (R)-3-Hydroxydecanoyl-[acyl-carrier protein] → Water + trans-Dec-2-enoyl-[acyl-carrier protein]  (cytosol)
   MetaNetX MNXR68167

111. enoyl-[acyl-carrier-protein] reductase (NADH) (n-C10:0), EC 1.3.1.9
   proton + Nicotinamide adenine dinucleotide - reduced + trans-Dec-2-enoyl-[acyl-carrier protein] → Decanoyl-ACP (n-C10:0ACP) + Nicotinamide adenine dinucleotide  (cytosol)
   Genes: IIE_RS18695
   MetaNetX MNXR68768

112. 3-oxoacyl-[acyl-carrier-protein] synthase (n-C12:0), EC 2.3.1.41
   Decanoyl-ACP (n-C10:0ACP) + proton + Malonyl-[acyl-carrier protein] → 3-Oxododecanoyl-[acyl-carrier protein] + acyl carrier protein + Carbon dioxide  (cytosol)
   Genes: IIE_RS18910 and IIE_RS18915
   MetaNetX MNXR81381

113. 3-oxoacyl-[acyl-carrier-protein] reductase (n-C12:0), EC 1.1.1.100
   3-Oxododecanoyl-[acyl-carrier protein] + proton + Nicotinamide adenine dinucleotide phosphate - reduced ⇌ (R)-3-Hydroxydodecanoyl-[acyl-carrier protein] + Nicotinamide adenine dinucleotide phosphate  (cytosol)
   Genes: IIE_RS04750 or IIE_RS11825 or IIE_RS05945 or IIE_RS01440 or IIE_RS07435 or IIE_RS19380 or IIE_RS15115
   MetaNetX MNXR68184

114. 3-hydroxyacyl-[acyl-carrier-protein] dehydratase (n-C12:0), EC 4.2.1.59
   (R)-3-Hydroxydodecanoyl-[acyl-carrier protein] → Water + trans-Dodec-2-enoyl-[acyl-carrier protein]  (cytosol)
   MetaNetX MNXR68168

115. enoyl-[acyl-carrier-protein] reductase (NADH) (n-C12:0), EC 1.3.1.9
   proton + Nicotinamide adenine dinucleotide - reduced + trans-Dodec-2-enoyl-[acyl-carrier protein] → Dodecanoyl-ACP (n-C12:0ACP) + Nicotinamide adenine dinucleotide  (cytosol)
   Genes: IIE_RS18695
   MetaNetX MNXR68770

116. 3-oxoacyl-[acyl-carrier-protein] synthase (n-C14:0), EC 2.3.1.41
   Dodecanoyl-ACP (n-C12:0ACP) + proton + Malonyl-[acyl-carrier protein] → 3-Oxotetradecanoyl-[acyl-carrier protein] + acyl carrier protein + Carbon dioxide  (cytosol)
   Genes: IIE_RS18910 and IIE_RS18915
   MetaNetX MNXR81382

117. 3-oxoacyl-[acyl-carrier-protein] reductase (n-C14:0), EC 1.1.1.100
   3-Oxotetradecanoyl-[acyl-carrier protein] + proton + Nicotinamide adenine dinucleotide phosphate - reduced ⇌ (R)-3-Hydroxytetradecanoyl-[acyl-carrier protein] + Nicotinamide adenine dinucleotide phosphate  (cytosol)
   Genes: IIE_RS15115 or IIE_RS19380 or IIE_RS07435 or IIE_RS11825 or IIE_RS04750 or IIE_RS05945 or IIE_RS01440
   MetaNetX MNXR68185

118. 3-hydroxyacyl-[acyl-carrier-protein] dehydratase (n-C14:0), EC 4.2.1.59
   (R)-3-Hydroxytetradecanoyl-[acyl-carrier protein] → Water + trans-Tetradec-2-enoyl-[acyl-carrier protein]  (cytosol)
   MetaNetX MNXR68170

119. enoyl-[acyl-carrier-protein] reductase (NADH) (n-C14:0), EC 1.3.1.9
   proton + Nicotinamide adenine dinucleotide - reduced + trans-Tetradec-2-enoyl-[acyl-carrier protein] → Myristoyl-ACP (n-C14:0ACP) + Nicotinamide adenine dinucleotide  (cytosol)
   Genes: IIE_RS18695
   MetaNetX MNXR68773

120. 3-oxoacyl-[acyl-carrier-protein] synthase (n-C16:0), EC 2.3.1.41
   proton + Malonyl-[acyl-carrier protein] + Myristoyl-ACP (n-C14:0ACP) → 3-Oxohexadecanoyl-[acyl-carrier protein] + acyl carrier protein + Carbon dioxide  (cytosol)
   Genes: IIE_RS18915 and IIE_RS18910
   MetaNetX MNXR81383

121. 3-oxoacyl-[acyl-carrier-protein] reductase (n-C16:0), EC 1.1.1.100
   3-Oxohexadecanoyl-[acyl-carrier protein] + proton + Nicotinamide adenine dinucleotide phosphate - reduced ⇌ R-3-hydroxypalmitoyl-[acyl-carrier protein] + Nicotinamide adenine dinucleotide phosphate  (cytosol)
   Genes: IIE_RS05945 or IIE_RS01440 or IIE_RS11825 or IIE_RS04750 or IIE_RS15115 or IIE_RS19380 or IIE_RS07435
   MetaNetX MNXR68186

122. 3-hydroxyacyl-[acyl-carrier-protein] dehydratase (n-C16:0), EC 4.2.1.59
   R-3-hydroxypalmitoyl-[acyl-carrier protein] → Water + trans-Hexadec-2-enoyl-[acyl-carrier protein]  (cytosol)
   MetaNetX MNXR68172

123. enoyl-[acyl-carrier-protein] reductase (NADH) (n-C16:0), EC 1.3.1.9
   proton + Nicotinamide adenine dinucleotide - reduced + trans-Hexadec-2-enoyl-[acyl-carrier protein] → Nicotinamide adenine dinucleotide + Palmitoyl-ACP (n-C16:0ACP)  (cytosol)
   Genes: IIE_RS18695
   MetaNetX MNXR74372

124. 3-oxoacyl-[acyl-carrier-protein] synthase (n-C18:0), EC 2.3.1.41
   proton + Malonyl-[acyl-carrier protein] + Palmitoyl-ACP (n-C16:0ACP) → 3-Oxooctadecanoyl-[acyl-carrier protein] + acyl carrier protein + Carbon dioxide  (cytosol)
   Genes: IIE_RS18915 and IIE_RS18910
   MetaNetX MNXR79893

125. 3-oxoacyl-[acyl-carrier-protein] reductase (n-C18:0), EC 1.1.1.100
   3-Oxooctadecanoyl-[acyl-carrier protein] + proton + Nicotinamide adenine dinucleotide phosphate - reduced ⇌ (R)-3-Hydroxyoctadecanoyl-[acyl-carrier protein] + Nicotinamide adenine dinucleotide phosphate  (cytosol)
   Genes: IIE_RS15115 or IIE_RS19380 or IIE_RS07435 or IIE_RS11825 or IIE_RS04750 or IIE_RS01440 or IIE_RS05945
   MetaNetX MNXR27735

126. 3-hydroxyacyl-[acyl-carrier-protein] dehydratase (n-C18:0), EC 4.2.1.59
   (R)-3-Hydroxyoctadecanoyl-[acyl-carrier protein] → Water + trans-octadec-2-enoyl-[acyl-carrier protein]  (cytosol)
   MetaNetX MNXR27736

127. enoyl-[acyl-carrier-protein] reductase (NADH) (n-C18:0), EC 1.3.1.9
   proton + Nicotinamide adenine dinucleotide - reduced + trans-octadec-2-enoyl-[acyl-carrier protein] → Nicotinamide adenine dinucleotide + Octadecanoyl-ACP (n-C18:0ACP)  (cytosol)
   Genes: IIE_RS18695
   MetaNetX MNXR27738

Subsystem: Fatty acid synthesis